Pentose phosphate pathway in an organism or community that the file does not name
Subsystem of 161 (emmaatlls/git_repository_emma), a genome-scale metabolic model of an organism or community that the file does not name. It holds 12 reactions and 12 genes.
The model file names no subsystems; reactions are grouped by the subsystem or pathway that their identifiers have in BiGG, VMH, KEGG or MetaCyc, so a group may be only a fragment of its pathway.

- Sedoheptulose 1,7-bisphosphate ⇌ Dihydroxyacetone phosphate + D-Erythrose 4-phosphate in the cytosol. Sedoheptulose 1,7-bisphosphate D-glyceraldehyde-3-phosphate-lyase (EC 4.1.2.13), encoded by JKJGDJ_02681.
- Glyceraldehyde 3-phosphate + Sedoheptulose 7-phosphate ⇌ D-Erythrose 4-phosphate + D-Fructose 6-phosphate in the cytosol. Transaldolase (EC 2.2.1.2), encoded by JKJGDJ_02477.
- D-Erythrose 4-phosphate + D-Xylulose 5-phosphate ⇌ D-Fructose 6-phosphate + Glyceraldehyde 3-phosphate in the cytosol. Transketolase (EC 2.2.1.1), encoded by JKJGDJ_02309 or JKJGDJ_02310 or JKJGDJ_03646 or (JKJGDJ_02309 and JKJGDJ_02310).
- Alpha-D-Ribose 5-phosphate + D-Xylulose 5-phosphate ⇌ Glyceraldehyde 3-phosphate + Sedoheptulose 7-phosphate in the cytosol. Transketolase (EC 2.2.1.1), encoded by JKJGDJ_02309 or JKJGDJ_02310 or JKJGDJ_03646 or (JKJGDJ_02309 and JKJGDJ_02310).
- D-Glucose 6-phosphate + NADP+ ⇌ 6-phospho-D-glucono-1,5-lactone + H+ + NADPH in the cytosol. Glucose 6-phosphate dehydrogenase (EC 1.1.1.363, 1.1.1.49), encoded by JKJGDJ_02478.
- 6-phospho-D-glucono-1,5-lactone + H2O → 6-Phospho-D-gluconate + H+ in the cytosol. 6-phosphogluconolactonase (EC 3.1.1.31), encoded by JKJGDJ_03798.
- 6-Phospho-D-gluconate → 2-Dehydro-3-deoxy-D-gluconate 6-phosphate + H2O in the cytosol. 6-phosphogluconate dehydratase (EC 4.2.1.12), encoded by JKJGDJ_00749.
- 2-Dehydro-3-deoxy-D-gluconate 6-phosphate → Glyceraldehyde 3-phosphate + Pyruvate in the cytosol. 2-dehydro-3-deoxy-phosphogluconate aldolase (EC 4.1.2.14, 4.1.2.55), encoded by JKJGDJ_00748.
- D-Glucose 6-phosphate ⇌ Beta D glucose 6 phosphate in the cytosol. Glucose 6 phosphate isomerase (EC 5.1.3.15, 5.3.1.9), encoded by JKJGDJ_02476.
- Beta D glucose 6 phosphate + NADP+ → 6-phospho-D-glucono-1,5-lactone + H+ + NADPH in the cytosol. Beta-D-Glucose-6-phosphate NADP+ 1-oxoreductase (EC 1.1.1.363, 1.1.1.49), encoded by JKJGDJ_02478.
- Alpha-D-Ribose 5-phosphate ⇌ D-Ribulose 5-phosphate in the cytosol. Ribose-5-phosphate isomerase (EC 5.3.1.6), encoded by JKJGDJ_00990.
- D-Ribulose 5-phosphate ⇌ D-Xylulose 5-phosphate in the cytosol. Ribulose 5-phosphate 3-epimerase (EC 5.1.3.1), encoded by JKJGDJ_02811.

Genes: JKJGDJ_00748, JKJGDJ_00749, JKJGDJ_02681, JKJGDJ_02478, JKJGDJ_02476, JKJGDJ_03798, JKJGDJ_02811, JKJGDJ_00990, JKJGDJ_02477, JKJGDJ_02309, JKJGDJ_02310, JKJGDJ_03646